One subsystem of AGORA2 Escherichia coli PA25, a genome-scale metabolic model of Escherichia coli PA25, version 2.01: 20 reactions and 22 genes.

1. Methyltransferase, EC 2.1.1.-
   5 Methyltetrahydropteroyltri L glutamate + S-Adenosyl-L-homocysteine + H+ <=> S-Adenosyl-L-methionine + Tetrahydropteroyltri L glutamate  (cytosol)
   Genes: ECPA25_RS03815

2. S-adenosylhomocysteine nucleosidase reversible, EC 3.2.2.9
   S-Adenosyl-L-homocysteine + H2O <=> Adenine + S-Ribosyl-L-homocysteine  (cytosol)
   Genes: ECPA25_RS00205 and ECPA25_RS00205

3. S-ribosylhomocysteine cleavage enzyme, EC 4.4.1.21
   S-Ribosyl-L-homocysteine => 4,5-dihydroxy-2,3-pentanedione + L-homocysteine  (cytosol)
   Genes: ECPA25_RS09710

4. Cystathionine Beta-Synthase, EC 4.2.1.22
   L-homocysteine + L-serine => L-cystathionine + H2O  (cytosol)
   Genes: 1005500.3.2998_5.peg or 1005500.3.3004_7.peg

5. cystathionine b-lyase, EC 4.4.1.8
   L-cystathionine + H2O => L-homocysteine + Ammonium + Pyruvate  (cytosol)
   Genes: ECPA25_RS08050

6. Methionine Synthase, EC 2.1.1.13
   5-Methyltetrahydrofolate + L-homocysteine => H+ + L-methionine + 5,6,7,8-Tetrahydrofolate  (cytosol)
   Genes: 1005500.3.4702.peg

7. Methionine Adenosyltransferase, EC 2.5.1.6
   ATP + H2O + L-methionine => S-Adenosyl-L-methionine + phosphate + Diphosphate  (cytosol)
   Genes: ECPA25_RS08380

8. L-methionine-S-oxide reductase, reversible, EC 1.8.4.13, 1.8.4.14
   L-Methionine Sulfoxide + Reduced thioredoxin <=> H2O + L-methionine + Oxidized thioredoxin  (cytosol)
   Genes: ECPA25_RS01790

9. cysteine synthase (Thiosulfate), EC 2.5.1.47
   O-Acetyl-L-serine + Reduced thioredoxin + thiosulfate(2-) <=> Acetate + L-cysteine + H+ + Sulfite + Oxidized thioredoxin  (cytosol)
   Genes: ECPA25_RS10895

10. Cysteine Desulfhydrase, EC 4.4.1.1
   L-cysteine + H2O => Hydrogen sulfide + Ammonium + Pyruvate  (cytosol)
   Genes: ECPA25_RS08050

11. cysteine synthase, EC 2.5.1.47
   O-Acetyl-L-serine + Hydrogen sulfide => Acetate + L-cysteine + H+  (cytosol)
   Genes: 1005500.3.2998_5.peg or 1005500.3.3004_7.peg

12. O-Acetyl-L-homoserine succinate-lyase (adding cysteine), EC 2.5.1.48
   O-Acetyl-L-homoserine + L-cysteine => Acetate + L-cystathionine + H+  (cytosol)
   Genes: 1005500.3.4632.peg

13. O-succinylhomoserine lyase reversible, EC 4.2.99.9
   L-cysteine + O-Succinyl-L-homoserine <=> L-cystathionine + H+ + Succinate  (cytosol)
   Genes: ECPA25_RS03260

14. O-succinylhomoserine lyase (elimination), reversible, EC 4.2.99.9
   H2O + O-Succinyl-L-homoserine <=> 2-Oxobutanoate + H+ + Ammonium + Succinate  (cytosol)
   Genes: ECPA25_RS03260

15. 5 methyltetrahydropteroyltriglutamate homocysteine S methyltransferase, EC 2.1.1.14
   5 Methyltetrahydropteroyltri L glutamate + L-homocysteine => L-methionine + Tetrahydropteroyltri L glutamate  (cytosol)
   Genes: 1005500.3.4512_18.peg

16. homoserine O-succinyltransferase, EC 2.3.1.46
   L-homoserine + Succinyl-CoA => CoA + O-Succinyl-L-homoserine  (cytosol)
   Genes: 1005500.3.4696.peg

17. RE3009C
   Phosphoadenosine phosphosulfate + Reduced thioredoxin => 2 H+ + adenosine 3,5-bismonophosphate(4-) + Sulfite + Oxidized thioredoxin  (cytosol)
   Genes: ECPA25_RS09355 and unknown gene

18. Serine acetyltransferase (EC 2.3.1.30)
   Acetyl-CoA + L-serine => O-Acetyl-L-serine + CoA  (cytosol)
   Genes: 1005500.3.2271_1.peg or 1005500.3.282_4.peg or 1005500.3.4248_1.peg

19. 2-keto-4-methylthiobutyrate transamination, EC 2.6.1.5, 2.6.1.57
   2-keto-4-methylthiobutyrate + L-glutamate => 2-Oxoglutarate + L-methionine  (cytosol)
   Genes: ECPA25_RS22805

20. L-Serine Ammonia-Lyase Ec:4.3.1.17
   L-serine => Ammonium + Pyruvate  (cytosol)
   Genes: (ECPA25_RS09165 or ECPA25_RS07545 or ECPA25_RS14905) and (ECPA25_RS09165 or ECPA25_RS14905 or ECPA25_RS07545)

Subsystem: Methionine and cysteine metabolism